biosintesis CoA in an organism or community that the file does not name
Subsystem of p_salmonis62 (TeresaCoimbra/Biologia_Sistemas), a genome-scale metabolic model of an organism or community that the file does not name. It holds 6 reactions and 4 genes.

reaction | equation | compartment | EC | gene rule | PMID
ATP:pantothenate 4'-phosphotransferase | ATP + PAN => ADP + 4-phosphopantothenate | cytoplasm | 2.7.1.33 | 0000000.0.peg.1090 | -
phosphopantothenate-cysteine ligase | 4-phosphopantothenate + CTP + L-Cysteine => CMP + PPi + (R)-4'-Phosphopantothenoyl-L-cysteine | cytoplasm | 6.3.2.5 | 0000000.0.peg.545 | -
N-[(R)-4'-Phosphopantothenoyl]-L-cysteine carboxy-lyase | (R)-4'-Phosphopantothenoyl-L-cysteine + H+ => CO2 + Phosphopantetheine | cytoplasm | 4.1.1.36 | 0000000.0.peg.545 | -
ATP:pantetheine-4'-phosphate adenylyltransferase | ATP + Phosphopantetheine => Dephospho-CoA + PPi | cytoplasm | 2.7.7.3 | 0000000.0.peg.1004 | -
ATP:dephospho-CoA 3'-phosphotransferase | Dephospho-CoA + ATP => ADP + CoA | cytoplasm | 2.7.1.24 | 0000000.0.peg.1631 | -
(R)-4'-Phosphopantothenate:L-cysteine ligase | 4-phosphopantothenate + ATP + L-Cysteine => AMP + PPi + (R)-4'-Phosphopantothenoyl-L-cysteine | cytoplasm | 6.3.2.5, 6.3.2.51 | 0000000.0.peg.545 | -

Genes: 0000000.0.peg.545, 0000000.0.peg.1090, 0000000.0.peg.1004, 0000000.0.peg.1631